Peptostreptococcus_0 (cgj-tang/MAMBO_MCMC_run): One carbon pool by folate
Organism: an organism or community that the file does not name
7 reactions and 4 genes.
The model file names no subsystems; reactions are grouped by the subsystem or pathway that their identifiers have in BiGG, VMH, KEGG or MetaCyc, so a group may be only a fragment of its pathway.

1. Formate:tetrahydrofolate ligase (ADP-forming) (rxn00690_c0), EC 6.3.4.3
   ATP + Formate + Tetrahydrofolate ⇌ ADP + Phosphate + 10-Formyltetrahydrofolate  (cytosol_0)
   Genes: kb|g.2613.peg.1602

2. 5,10-Methenyltetrahydrofolate 5-hydrolase(decyclizing) (rxn01211_c0), EC 3.5.4.9
   H2O + 5-10-Methenyltetrahydrofolate ⇌ H+ + 10-Formyltetrahydrofolate  (cytosol_0)
   Genes: ((kb|g.2613.peg.1374) and (kb|g.2613.peg.1374)) or (kb|g.2613.peg.1602)

3. 5,10-methylenetetrahydrofolate:NADP+ oxidoreductase (rxn00907_c0), EC 1.5.1.5
   NADP + 5-10-Methylenetetrahydrofolate ⇌ NADPH + 5-10-Methenyltetrahydrofolate  (cytosol_0)
   Genes: (kb|g.2613.peg.1374) and (kb|g.2613.peg.1374)

4. 5-Formiminotetrahydrofolate ammonia-lyase (cyclizing) (rxn01654_c0), EC 4.3.1.4
   NH3 + 5-10-Methenyltetrahydrofolate → 2 H+ + 5-Formiminotetrahydrofolate  (cytosol_0)
   Genes: kb|g.2613.peg.1360

5. 5,6,7,8-Tetrahydrofolate:NADP+ oxidoreductase (rxn00686_c0), EC 1.5.1.3
   NADP + Tetrahydrofolate ⇌ NADPH + H+ + Dihydrofolate  (cytosol_0)
   Genes: kb|g.2613.peg.1063

6. Dihydrofolate:NADP+ oxidoreductase (rxn01602_c0), EC 1.5.1.3
   NADP + Dihydrofolate ⇌ NADPH + H+ + Folate  (cytosol_0)
   Genes: kb|g.2613.peg.1063

7. 5-methyltetrahydrofolate:NAD+ oxidoreductase (rxn04954_c0), EC 1.5.1.20
   NADH + H+ + 5-10-Methylenetetrahydrofolate → NAD + 5-Methyltetrahydrofolate  (cytosol_0)
   Genes: unknown gene